Cardiolipin Biosynthesis CL(18:4(6Z,9Z,12Z,15Z)/16:1(9Z)/16:0/18:0) (SMP0297349)

Organism: Mus musculus
Category: Metabolite Pathway / Metabolic

Description:
Cardiolipin (CL) is an important component of the inner mitochondrial membrane where it constitutes about 20% of the total lipid composition. It is essential for the optimal function of numerous enzymes that are involved in mitochondrial energy metabolism (Wikipedia). Cardiolipin biosynthesis occurs mainly in the mitochondria, but there also exists an alternative synthesis route for CDP-diacylglycerol that takes place in the endoplasmic reticulum. This second route may supplement this pathway. All membrane-localized enzymes are coloured dark green in the image. First, dihydroxyacetone phosphate (or glycerone phosphate) from glycolysis is used by the cytosolic enzyme glycerol-3-phosphate dehydrogenase [NAD(+)] to synthesize sn-glycerol 3-phosphate. Second, the mitochondrial outer membrane enzyme glycerol-3-phosphate acyltransferase esterifies an acyl-group to the sn-1 position of sn-glycerol 3-phosphate to form 1-acyl-sn-glycerol 3-phosphate (lysophosphatidic acid or LPA). Third, the enzyme 1-acyl-sn-glycerol-3-phosphate acyltransferase converts LPA into phosphatidic acid (PA or 1,2-diacyl-sn-glycerol 3-phosphate) by esterifying an acyl-group to the sn-2 position of the glycerol backbone. PA is then transferred to the inner mitochondrial membrane to continue cardiolipin synthesis. Fourth, magnesium-dependent phosphatidate cytidylyltransferase catalyzes the conversion of PA into CDP-diacylglycerol. Fifth, CDP-diacylglycerol--glycerol-3-phosphate 3-phosphatidyltransferase synthesizes phosphatidylglycerophosphate (PGP). Sixth, phosphatidylglycerophosphatase and protein-tyrosine phosphatase dephosphorylates PGP to form phosphatidylglycerol (PG). Last, cardiolipin synthase catalyzes the synthesis of cardiolipin by transferring a phosphatidyl group from a second CDP-diacylglycerol to PG. It requires a divalent metal cation cofactor.

References:
PMID 3027100, PMID 3755721, PMID 3015943, PMID 1721057, PMID 16682971, PMID 16141072